# De Novo Triacylglycerol Biosynthesis TG(18:3(6Z,9Z,12Z)/16:0/18:4(6Z,9Z,12Z,15Z)) (SMP0024452, PW025327)

Organism: Homo sapiens
Category: Metabolite Pathway / Metabolic

## Description
A triglyceride (TG, triacylglycerol, TAG, or triacylglyceride) is an ester derived from glycerol and three fatty acids. Triglycerides are the main constituents of body fat in humans and other animals, as well as vegetable fat. They are also present in the blood to enable the bidirectional transference of adipose fat and blood glucose from the liver, and are a major component of human skin oils. (Wikipedia) De novo biosynthesis of triglycerides is also known as the phosphatidic acid pathway, and it is mainly associated with the liver and adipose tissue. All membrane-localized enzymes are coloured dark green in the image. First, dihydroxyacetone phosphate (or glycerone phosphate) from glycolysis is used by the cytosolic enzyme glycerol-3-phosphate dehydrogenase [NAD(+)] to synthesize sn-glycerol 3-phosphate. Second, the mitochondrial outer membrane enzyme glycerol-3-phosphate acyltransferase esterifies an acyl-group to the sn-1 position of sn-glycerol 3-phosphate to form 1-acyl-sn-glycerol 3-phosphate (lysophosphatidic acid or LPA). The next three steps are localized to the endoplasmic reticulum membrane. The enzyme 1-acyl-sn-glycerol-3-phosphate acyltransferase converts LPA into phosphatidic acid (1,2-diacyl-sn-glycerol 3-phosphate) by esterifying an acyl-group to the sn-2 position of the glycerol backbone. Next, magnesium-dependent phosphatidate phosphatase catalyzes the conversion of phosphatidic acid into diacylglycerol. Last, the enzyme diacylglycerol O-acyltransferase synthesizes triacylglycerol from diacylglycerol and a fatty acyl-CoA.

## Proteins
Glycerol-3-phosphate acyltransferase 1, mitochondrial (GPAM, Q9HCL2); Glycerol-3-phosphate dehydrogenase [NAD(+)], cytoplasmic (GPD1, P21695); 1-acyl-sn-glycerol-3-phosphate acyltransferase alpha (AGPAT1, Q99943); Diacylglycerol O-acyltransferase 1 (DGAT1, O75907); Phosphatidate phosphatase LPIN1 (LPIN1, Q14693)

## Metabolites
Coenzyme A; DG(18:3(6Z,9Z,12Z)/16:0/0:0); Dihydroxyacetone phosphate; Glycerol 3-phosphate; Hydrogen Ion; LPA(18:3(6Z,9Z,12Z)/0:0); NAD; NADH; PA(18:3(6Z,9Z,12Z)/16:0); Palmityl-CoA; Phosphate; Stearidonoyl-CoA; TG(18:3(6Z,9Z,12Z)/16:0/18:4(6Z,9Z,12Z,15Z)); Water; gamma-Linolenoyl-CoA

## Reactions and transport
1. NADH + Dihydroxyacetone phosphate + Hydrogen Ion => NAD + Glycerol 3-phosphate; enzyme: Glycerol-3-phosphate dehydrogenase [NAD(+)], cytoplasmic (GPD1)
2. gamma-Linolenoyl-CoA + Glycerol 3-phosphate => Coenzyme A + LPA(18:3(6Z,9Z,12Z)/0:0); enzyme: Glycerol-3-phosphate acyltransferase 1, mitochondrial (GPAM)
3. Palmityl-CoA + LPA(18:3(6Z,9Z,12Z)/0:0) => Coenzyme A + PA(18:3(6Z,9Z,12Z)/16:0); enzyme: 1-acyl-sn-glycerol-3-phosphate acyltransferase alpha (AGPAT1)
4. Water + PA(18:3(6Z,9Z,12Z)/16:0) => DG(18:3(6Z,9Z,12Z)/16:0/0:0) + Phosphate; enzyme: Phosphatidate phosphatase LPIN1 (LPIN1)
5. DG(18:3(6Z,9Z,12Z)/16:0/0:0) + Stearidonoyl-CoA => Coenzyme A + TG(18:3(6Z,9Z,12Z)/16:0/18:4(6Z,9Z,12Z,15Z)); enzyme: Diacylglycerol O-acyltransferase 1 (DGAT1)

## Linked pathways
Glycolysis via Dihydroxyacetone phosphate

## References
PMID 18238778, PMID 21873652, PMID 16214399, PMID 8944226, PMID 24549054, PMID 7772607, PMID 14702039, PMID 17974005